Cardiolipin Biosynthesis CL(i-15:0/i-15:0/i-16:0/i-16:0) (PW451773)

Organism: Homo sapiens
Category: Metabolic

Summary
Cardiolipin (CL) is an important component of the inner mitochondrial membrane where it constitutes about 20% of the total lipid composition. It is essential for the optimal function of numerous enzymes that are involved in mitochondrial energy metabolism (Wikipedia). Cardiolipin biosynthesis occurs mainly in the mitochondria, but there also exists an alternative synthesis route for CDP-diacylglycerol that takes place in the endoplasmic reticulum. This second route may supplement this pathway. All membrane-localized enzymes are coloured dark green in the image. First, dihydroxyacetone phosphate (or glycerone phosphate) from glycolysis is used by the cytosolic enzyme glycerol-3-phosphate dehydrogenase [NAD(+)] to synthesize sn-glycerol 3-phosphate. Second, the mitochondrial outer membrane enzyme glycerol-3-phosphate acyltransferase esterifies an acyl-group to the sn-1 position of sn-glycerol 3-phosphate to form 1-acyl-sn-glycerol 3-phosphate (lysophosphatidic acid or LPA). Third, the enzyme 1-acyl-sn-glycerol-3-phosphate acyltransferase converts LPA into phosphatidic acid (PA or 1,2-diacyl-sn-glycerol 3-phosphate) by esterifying an acyl-group to the sn-2 position of the glycerol backbone. PA is then transferred to the inner mitochondrial membrane to continue cardiolipin synthesis. Fourth, magnesium-dependent phosphatidate cytidylyltransferase catalyzes the conversion of PA into CDP-diacylglycerol. Fifth, CDP-diacylglycerol--glycerol-3-phosphate 3-phosphatidyltransferase synthesizes phosphatidylglycerophosphate (PGP). Sixth, phosphatidylglycerophosphatase and protein-tyrosine phosphatase dephosphorylates PGP to form phosphatidylglycerol (PG). Last, cardiolipin synthase catalyzes the synthesis of cardiolipin by transferring a phosphatidyl group from a second CDP-diacylglycerol to PG. It requires a divalent metal cation cofactor.

Reactions among these elements
1. Dihydroxyacetone phosphate + NADH => Glycerol 3-phosphate + NAD; catalyst: Glycerol-3-phosphate dehydrogenase [NAD(+)], cytoplasmic (GPD1)
2. Isopentadecanoyl-CoA + Glycerol 3-phosphate => Coenzyme A + LysoPA(i-15:0/0:0); catalyst: Glycerol-3-phosphate acyltransferase

Proteins
Glycerol-3-phosphate dehydrogenase [NAD(+)], cytoplasmic (GPD1, P21695); 1-Acyl-sn-glycerol-3-phosphate acyltransferase epsilon (AGPAT5, Q9NUQ2); Phosphatidate cytidylyltransferase 2 (CDS2, O95674); CDP-diacylglycerol--glycerol-3-phosphate 3-phosphatidyltransferase, mitochondrial (PGS1, Q32NB8); Phosphatidylglycerophosphatase and protein-tyrosine phosphatase 1 (PTPMT1, Q8WUK0); Cardiolipin synthase (CRLS1, Q9UJA2); Glycerol-3-phosphate acyltransferase

Genes in the diagram
GPAM

Metabolites
CDP-DG(i-15:0/i-15:0); CDP-DG(i-16:0/i-16:0); Coenzyme A; Cytidine monophosphate; Cytidine triphosphate; Dihydroxyacetone phosphate; Glycerol 3-phosphate; Hydrogen Ion; Isopentadecanoyl-CoA; LysoPA(i-15:0/0:0); NAD; NADH; PA(i-15:0/i-15:0); PG(16:0/16:0); Phosphate; Pyrophosphate; Water

References
PMID 16678169, PMID 21173190, PMID 22409430, PMID 18238778, PMID 16460752